A KEGG organism pathway
Organism: Stutzerimonas stutzeri DSM 4166 (Prokaryotes > Bacteria > other Gammaproteobacteria > Stutzerimonas)
Projected from a reference pathway through KEGG orthologs, so not all of it need apply to this organism.

[Reactions]
D-Glucose 1-phosphate => dTDP-glucose. dTTP + D-Glucose 1-phosphate <=> Diphosphate + dTDP-glucose (R02328, EC 2.7.7.24). Catalysed by glucose-1-phosphate thymidylyltransferase: PSTAA_0090, rfbA (PSTAA_3921).
dTDP-glucose => dTDP-4-oxo-6-deoxy-D-glucose. dTDP-glucose <=> dTDP-4-oxo-6-deoxy-D-glucose + H2O (R06513, EC 4.2.1.46). Catalysed by dTDP-glucose 4,6-dehydratase: rfbB-2 (PSTAA_0091), rmlB (PSTAA_3923).

[Compounds on the reference map, across all species]
D-Glucose 1-phosphate; dTDP-glucose; dTDP-4-amino-4,6-dideoxy-D-glucose; Acarbose; dTDP-4-oxo-6-deoxy-D-glucose; Validamycin A; 2-epi-5-epi-Valiolone; 2-epi-5-epi-Valiolone 7-phosphate; 5-epi-Valiolone 7-phosphate; 5-epi-Valiolone; 2-Keto-5-epi-valiolone; Valienone; Valienone 7-phosphate; Salbostatin; Cetoniacytone A; Validoxylamine A; alpha-D-Sedoheptulopyranose 7-phosphate; Acarbose 7IV-phosphate; 5-epi-Valiolol 7-phosphate; 1-epi-Valienol 7-phosphate; 1,7-Diphospho-1-epi-valienol; NDP-1-epi-valienol 7-phosphate; dTDP-acarviose-7-phosphate; 1-epi-Valienol 1-phosphate; NDP-1-epi-valienol; Salbostatin 6'-phosphate; Validamine 7-phosphate; Validone 7-phosphate; Validoxylamine A 7'-phosphate; 2-Amino-5-epi-valiolone; 2-Aminovalienone; Cetoniacytone B; Validamycin B; Valienol 1-phosphate; GDP-valienol; Valienol 7-phosphate

The pathway described above: Acarbose and validamycin biosynthesis - Stutzerimonas stutzeri DSM 4166
KEGG pathway psr00525
Class: Metabolism > Biosynthesis of other secondary metabolites

[Related pathways]
Pentose phosphate pathway; Amino sugar and nucleotide sugar metabolism
